S1_minglc_871_04-11-2021 (andreas-wagner-uzh/community-assembly-2022): Galactose metabolism
Organism: an organism or community that the file does not name
5 reactions.
The model file names no subsystems; reactions are grouped by the subsystem or pathway that their identifiers have in BiGG, VMH, KEGG or MetaCyc, so a group may be only a fragment of its pathway.

- NADPH + H+ + gal <=> NADP + galt in the cytosol. D-Galactose:NADP+ 1-oxidoreductase, no gene assigned.
- CTP + tag6p-D <=> cdp + D-Tagatose 1,6-biphosphate in the cytosol. CTP:D-Tagatose 6-phosphate 1-phosphotransferase, no gene assigned.
- NADP + gal <=> NADPH + H+ + D-Galactono-1,5-lactone in the cytosol. D-Galactose:NADP+ 1-oxidoreductase, no gene assigned.
- H2O + D-Galactono-1,4-lactone <=> galctn-D in the cytosol. D-Galactono-1,4-lactone hydroxyacylhydrolase, no gene assigned.
- H2O + O2 + gal => H2O2 + galctn-D in the cytosol. D-Galactose:oxygen 6-oxidoreductase, no gene assigned.